One subsystem of 554.0 (lanl/friendlyNets), a genome-scale metabolic model of Pectobacterium carotovorum: 11 reactions and 15 genes.
The model file names no subsystems; reactions are grouped by the subsystem or pathway that their identifiers have in BiGG, VMH, KEGG or MetaCyc, so a group may be only a fragment of its pathway.

1. (R)-2,3-Dihydroxy-3-methylpentanoate:NADP+ oxidoreductase (isomerizing), EC 1.1.1.86
   2,3-Dihydroxy-3-methylvalerate + NADP <-> (R)-3-Hydroxy-3-methyl-2-oxopentanoate + NADPH + H+  (cytosol)
   Genes: WP_015842115.1

2. L-Valine:pyruvate aminotransferase, EC 2.6.1.66
   L-Valine + Pyruvate <-> L-Alanine + 3-Methyl-2-oxobutanoate  (cytosol)
   Genes: WP_012772798.1

3. acetyl-CoA:3-methyl-2-oxobutanoate C-acetyltransferase (thioester-hydrolysing, carboxymethyl-forming), EC 2.3.3.13, 4.1.3.12
   H2O + Acetyl-CoA + 3-Methyl-2-oxobutanoate -> 2-Isopropylmalate + CoA + H+  (cytosol)
   Genes: WP_205946622.1 or WP_015841738.1

4. 2-Isopropylmalate hydro-lyase, EC 4.2.1.33
   2-Isopropylmalate <-> H2O + 2-Isopropylmaleate  (cytosol)
   Genes: (WP_205947563.1 and WP_015841740.1) or WP_015841740.1 or WP_205947563.1

5. 3-Isopropylmalate hydro-lyase, EC 4.2.1.33
   3-Isopropylmalate <-> 2-Isopropylmaleate + H2O  (cytosol)
   Genes: (WP_205947563.1 and WP_015841740.1) or WP_015841740.1 or WP_205947563.1

6. 3-Isopropylmalate:NAD+ oxidoreductase, EC 1.1.1.85
   NAD + 3-Isopropylmalate <-> 2-isopropyl-3-oxosuccinate + NADH + H+  (cytosol)
   Genes: WP_180776786.1

7. 2-Oxo-4-methyl-3-carboxypentanoate decarboxylation
   H+ + 2-isopropyl-3-oxosuccinate -> CO2 + 4MOP  (cytosol)

8. (R)-2,3-Dihydroxy-3-methylpentanoate hydro-lyase, EC 4.2.1.9
   2,3-Dihydroxy-3-methylvalerate -> H2O + 3MOP  (cytosol)
   Genes: WP_015842123.1

9. (2R,3S)-3-methylmalate:NAD+ oxidoreductase, EC 1.1.1.85
   NADH + CO2 + 2-Oxobutyrate <-> D-erythro-3-Methylmalate + NAD  (cytosol)
   Genes: WP_180776786.1

10. (R)-2,3-Dihydroxy-3-methylbutanoate:NADP+ oxidoreductase (isomerizing), EC 1.1.1.86
   NADP + 2,3-Dihydroxy-isovalerate <-> 2-Oxo-3-hydroxyisovalerate + NADPH + H+  (cytosol)
   Genes: WP_015842115.1

11. pyruvate:2-oxobutanoate acetaldehydetransferase (decarboxylating), EC 2.2.1.6
   Pyruvate + H+ + 2-Oxobutyrate -> 2-Aceto-2-hydroxybutanoate + CO2  (cytosol)
   Genes: ilvM [WP_010294673.1] or WP_005975253.1 or WP_015841756.1 or WP_180779395.1 or WP_205947555.1 or WP_015841736.1 or WP_205947081.1

Genes: WP_205946622.1, WP_015841738.1, WP_015842115.1, WP_012772798.1, WP_205947563.1, WP_015841740.1, WP_180776786.1, WP_015842123.1, ilvM, WP_005975253.1, WP_015841756.1, WP_180779395.1, WP_205947555.1, WP_015841736.1, WP_205947081.1

Subsystem: Valine, leucine and isoleucine biosynthesis